Pathway: Metabolic pathways - Flaviflexus salsibiostraticola (part 6 of 6)
KEGG pathway fsl01100
Organism: Flaviflexus salsibiostraticola (Prokaryotes > Bacteria > Actinomycetota > Flaviflexus)
Derived from the reference map by orthology, which does not show that the pathway is active here.

[Further reactions]
- Thymine <=> Thymidine. Thymidine + Orthophosphate <=> Thymine + 2-Deoxy-D-ribose 1-phosphate (R01570, EC 2.4.2.4). Catalysed by thymidine phosphorylase: EJO69_04555.
- Thymidine <=> dTMP. ATP + Thymidine <=> ADP + dTMP (R01567, EC 2.7.1.21). Catalysed by thymidine kinase: EJO69_01395, EJO69_02670.
- dTTP <=> dTMP. dTTP + H2O <=> dTMP + Diphosphate (R11323, EC 3.6.1.-). Catalysed by nucleoside triphosphate pyrophosphatase: EJO69_11300.
- Thymidine <=> dTMP. dTMP + H2O <=> Thymidine + Orthophosphate (R01569, EC 3.1.3.5). Catalysed by 5'-nucleotidase: EJO69_06995, EJO69_07045; 5'-nucleotidase: EJO69_07255.
- Biotin <=> Biotinyl-5'-AMP. ATP + Biotin <=> Diphosphate + Biotinyl-5'-AMP (R01074, EC 6.3.4.15). Catalysed by BirA family transcriptional regulator, biotin operon repressor / biotin---[acetyl-CoA-carboxylase] ligase: EJO69_07555.
- Biotinyl-5'-AMP <=> Holo-[carboxylase]. Biotinyl-5'-AMP + Apo-[carboxylase] <=> AMP + Holo-[carboxylase] (R05145, EC 6.3.4.15). Catalysed by BirA family transcriptional regulator, biotin operon repressor / biotin---[acetyl-CoA-carboxylase] ligase: EJO69_07555.
- ADP-glucose <=> alpha-Maltose 1-phosphate. ADP-glucose + D-Glucose 1-phosphate <=> ADP + alpha-Maltose 1-phosphate (R11530, EC 2.4.1.342). Catalysed by alpha-maltose-1-phosphate synthase: glgA (EJO69_01505).
- alpha-Maltose 1-phosphate <=> Amylose. alpha-Maltose 1-phosphate + Amylose(n) <=> Orthophosphate + Amylose(n+2) (R09994, EC 2.4.99.16). Catalysed by starch synthase (maltosyl-transferring): EJO69_05900.
- Starch <=> Dextrin. Starch <=> Dextrin + Maltose (R02112, EC 3.2.1.1, 3.2.1.133). Catalysed by cyclomaltodextrinase / maltogenic alpha-amylase / neopullulanase: EJO69_08620; maltose alpha-D-glucosyltransferase / alpha-amylase: treS (EJO69_05905).
- Cyclomaltodextrin <=> Maltodextrin. Cyclomaltodextrin + H2O <=> Maltodextrin (R03122, EC 3.2.1.54). Catalysed by cyclomaltodextrinase / maltogenic alpha-amylase / neopullulanase: EJO69_08620.
- Maltodextrin <=> Maltose. Maltodextrin + H2O <=> Maltose (R11262, EC 3.2.1.1, 3.2.1.133). Catalysed by cyclomaltodextrinase / maltogenic alpha-amylase / neopullulanase: EJO69_08620; maltose alpha-D-glucosyltransferase / alpha-amylase: treS.
- Maltose <=> D-Glucose. Maltose + H2O <=> 2 D-Glucose (R00028, EC 3.2.1.20). Catalysed by alpha-glucosidase: EJO69_05920.
- Maltose <=> alpha,alpha-Trehalose (R01557, EC 5.4.99.16). Catalysed by maltose alpha-D-glucosyltransferase / alpha-amylase: treS.
- Maltose <=> D-Glucose. Amylose + n D-Glucose <=> n Maltose (R05196, EC 2.4.1.25). Catalysed by 4-alpha-glucanotransferase: malQ.
- Tetrahydrobiopterin <=> 7,8-Dihydrobiopterin. Tetrahydrobiopterin + NADP+ <=> 7,8-Dihydrobiopterin + NADPH + H+ (R11765, EC 1.5.1.3). Catalysed by dihydrofolate reductase: EJO69_05710.
- L-Ornithine <=> L-Proline. L-Ornithine <=> L-Proline + Ammonia (R00671, EC 4.3.1.12). Catalysed by ornithine cyclodeaminase: EJO69_00320.
- Reduced FMN <=> FMN. Reduced FMN + NADP+ <=> FMN + NADPH + H+ (R05706, EC 1.5.1.38). Catalysed by FMN reductase: EJO69_09265.
- 2-Hydroxyhepta-2,4-dienedioate <=> 2,4-Dihydroxyhept-2-enedioate. 2-Hydroxyhepta-2,4-dienedioate + H2O <=> 2,4-Dihydroxyhept-2-enedioate (R06897, EC 4.2.1.-). Catalysed by 2-oxo-hept-3-ene-1,7-dioate hydratase: hpaH (EJO69_09725).
- 2-Oxohept-3-enedioate <=> 2,4-Dihydroxyhept-2-enedioate. 2-Oxohept-3-enedioate + H2O <=> 2,4-Dihydroxyhept-2-enedioate (R04132, EC 4.2.1.-). Catalysed by 2-oxo-hept-3-ene-1,7-dioate hydratase: hpaH.
- L-Ribulose 5-phosphate <=> L-Ribulose. ATP + L-Ribulose <=> ADP + L-Ribulose 5-phosphate (R02439, EC 2.7.1.16). Catalysed by L-ribulokinase: EJO69_06415, EJO69_06600.
- Propanoate <=> Propanoyl-CoA. ATP + Propanoate + CoA <=> AMP + Diphosphate + Propanoyl-CoA (R00925, EC 6.2.1.1). Catalysed by acetyl-CoA synthetase: acs.
- Propanoate <=> Propanoyl phosphate. ATP + Propanoate <=> ADP + Propanoyl phosphate (R01353, EC 2.7.2.1). Catalysed by acetate kinase: EJO69_04785.
- D-Tagatose 6-phosphate <=> D-Tagatose 1,6-bisphosphate. D-Tagatose 6-phosphate + ATP <=> D-Tagatose 1,6-bisphosphate + ADP (R03236, EC 2.7.1.11). Catalysed by 6-phosphofructokinase 1: EJO69_04635.
- D-Tagatose 1,6-bisphosphate <=> D-Glyceraldehyde 3-phosphate. D-Tagatose 1,6-bisphosphate <=> Glycerone phosphate + D-Glyceraldehyde 3-phosphate (R01069, EC 4.1.2.40). Catalysed by tagatose 1,6-diphosphate aldolase GatY/KbaY: EJO69_06485.
- D-Tagatose 6-phosphate <=> D-Tagatose 1,6-bisphosphate. CTP + D-Tagatose 6-phosphate <=> CDP + D-Tagatose 1,6-bisphosphate (R03237, EC 2.7.1.11). Catalysed by 6-phosphofructokinase 1: EJO69_04635.
- D-Tagatose 6-phosphate <=> D-Tagatose 1,6-bisphosphate. UTP + D-Tagatose 6-phosphate <=> UDP + D-Tagatose 1,6-bisphosphate (R03238, EC 2.7.1.11). Catalysed by 6-phosphofructokinase 1: EJO69_04635.
- D-Tagatose 6-phosphate <=> D-Tagatose 1,6-bisphosphate. ITP + D-Tagatose 6-phosphate <=> IDP + D-Tagatose 1,6-bisphosphate (R03239, EC 2.7.1.11). Catalysed by 6-phosphofructokinase 1: EJO69_04635.
- myo-Inositol 4-phosphate <=> myo-Inositol. myo-Inositol 4-phosphate + H2O <=> myo-Inositol + Orthophosphate (R01186, EC 3.1.3.25). Catalysed by myo-inositol-1(or 4)-monophosphatase: EJO69_03805, EJO69_11580.
- Glycerone <=> Glycerone phosphate. Phosphoenolpyruvate + Glycerone <=> Pyruvate + Glycerone phosphate (R01012, EC 2.7.1.121). Catalysed by phosphoenolpyruvate---glycerone phosphotransferase subunit DhaK: dhaK (EJO69_05020), dhaK (EJO69_06530), EJO69_09995; phosphoenolpyruvate---glycerone phosphotransferase subunit DhaL: dhaL (EJO69_05015), dhaL (EJO69_06525), dhaL (EJO69_10000).
- Putrescine <=> N-Acetylputrescine. Acetyl-CoA + Putrescine <=> CoA + N-Acetylputrescine (R01154, EC 2.3.1.57). Catalysed by diamine N-acetyltransferase: EJO69_11075.
- L-Glutamate 5-semialdehyde <=> L-Glutamate. L-Glutamate 5-semialdehyde + NAD+ + H2O <=> L-Glutamate + NADH + H+ (R00245, EC 1.2.1.88). Catalysed by RHH-type transcriptional regulator, proline utilization regulon repressor / proline dehydrogenase / delta 1-pyrroline-5-carboxylate dehydrogenase: EJO69_04660.
- Parapyruvate <=> Pyruvate. Parapyruvate <=> 2 Pyruvate (R00008, EC 4.1.3.17). Catalysed by 4-hydroxy-4-methyl-2-oxoglutarate aldolase: EJO69_00230.
- sn-Glycerol 3-phosphate <=> Glycerol. sn-Glycerol 3-phosphate + H2O <=> Glycerol + Orthophosphate (R00841, EC 3.1.3.21). Catalysed by glycerol-1-phosphatase: EJO69_03275.
- sn-Glycerol 3-phosphate <=> Glycerone phosphate. sn-Glycerol 3-phosphate + NAD+ <=> Glycerone phosphate + NADH + H+ (R00842, EC 1.1.1.94). Catalysed by glycerol-3-phosphate dehydrogenase (NAD(P)+): EJO69_06550, EJO69_06585.
- sn-Glycerol 3-phosphate <=> Glycerone phosphate. sn-Glycerol 3-phosphate + NADP+ <=> Glycerone phosphate + NADPH + H+ (R00844, EC 1.1.1.94). Catalysed by glycerol-3-phosphate dehydrogenase (NAD(P)+): EJO69_06550, EJO69_06585.
- sn-Glycerol 3-phosphate <=> Glycerol. ATP + Glycerol <=> ADP + sn-Glycerol 3-phosphate (R00847, EC 2.7.1.30). Catalysed by glycerol kinase: glpK (EJO69_06395), glpK (EJO69_06465), EJO69_11945.
- sn-Glycerol 3-phosphate <=> Glycerone phosphate. sn-Glycerol 3-phosphate + FAD <=> Glycerone phosphate + FADH2 (R00848, EC 1.1.5.3). Catalysed by glycerol-3-phosphate dehydrogenase: EJO69_05445, glpA (EJO69_06660), EJO69_11950; glycerol-3-phosphate dehydrogenase subunit B: glpB (EJO69_06665); glycerol-3-phosphate dehydrogenase subunit C: EJO69_06670.
- 1,2-Diacyl-sn-glycerol <=> Phosphatidate. ATP + 1,2-Diacyl-sn-glycerol <=> ADP + Phosphatidate (R02240, EC 2.7.1.107). Catalysed by diacylglycerol kinase (ATP): EJO69_02545, EJO69_08855.
- N-Acetyl-D-glucosamine 6-phosphate <=> D-Glucosamine 6-phosphate. N-Acetyl-D-glucosamine 6-phosphate + H2O <=> D-Glucosamine 6-phosphate + Acetate (R02059, EC 3.5.1.25). Catalysed by N-acetylglucosamine-6-phosphate deacetylase: EJO69_06115.
- CDP-diacylglycerol <=> Phosphatidylglycerophosphate. CDP-diacylglycerol + sn-Glycerol 3-phosphate <=> CMP + Phosphatidylglycerophosphate (R01801, EC 2.7.8.5). Catalysed by CDP-diacylglycerol---glycerol-3-phosphate 3-phosphatidyltransferase: pgsA (EJO69_00340).
- CDP-diacylglycerol + Phosphatidylglycerol <=> Cardiolipin. Phosphatidylglycerol + CDP-diacylglycerol <=> Cardiolipin + CMP (R02030, EC 2.7.8.41). Catalysed by cardiolipin synthase (CMP-forming): EJO69_00985.
- Cardiolipin <=> Phosphatidylglycerol. 2 Phosphatidylglycerol <=> Cardiolipin + Glycerol (R07390, EC 2.7.8.-). Catalysed by cardiolipin synthase A/B: EJO69_05615.
- D-Glucose 6-phosphate <=> D-Glucose. ATP + D-Glucose <=> ADP + D-Glucose 6-phosphate (R00299, EC 2.7.1.2). Catalysed by glucokinase: EJO69_07615.
- D-Glucose 6-phosphate <=> D-Fructose 6-phosphate (R00771, EC 5.3.1.9). Catalysed by glucose-6-phosphate isomerase: EJO69_04625.
- Cys-Gly <=> Glycine + L-Cysteine. Cys-Gly + H2O <=> L-Cysteine + Glycine (R00899, EC 3.4.11.1, 3.4.11.2). Catalysed by leucyl aminopeptidase: EJO69_01145; aminopeptidase N: pepN (EJO69_02625), pepN (EJO69_05245).
- R-S-Cysteinylglycine <=> S-Substituted L-cysteine. R-S-Cysteinylglycine + H2O <=> S-Substituted L-cysteine + Glycine (R04951, EC 3.4.11.1, 3.4.11.2). Catalysed by leucyl aminopeptidase: EJO69_01145; aminopeptidase N: pepN.
- Glutathione disulfide <=> Glutathione. 2 Glutathione + NADP+ <=> Glutathione disulfide + NADPH + H+ (R00115, EC 1.8.1.7). Catalysed by glutathione reductase (NADPH): EJO69_10820.
- L-Fuculose 1-phosphate <=> Glycerone phosphate. L-Fuculose 1-phosphate <=> Glycerone phosphate + (S)-Lactaldehyde (R02262, EC 4.1.2.17). Catalysed by L-fuculose-phosphate aldolase: EJO69_06560.
- Peptide <=> L-Proline. Peptide + H2O <=> L-Proline + Peptide (R00135, EC 3.4.11.5). Catalysed by proline iminopeptidase: EJO69_09010.
- 4-Carboxy-4-hydroxy-2-oxoadipate <=> Oxaloacetate. 4-Carboxy-4-hydroxy-2-oxoadipate <=> Oxaloacetate + Pyruvate (R00350, EC 4.1.3.17). Catalysed by 4-hydroxy-4-methyl-2-oxoglutarate aldolase: EJO69_00230.
- 4-Hydroxy-2-oxoglutarate <=> Glyoxylate. 4-Hydroxy-2-oxoglutarate <=> Pyruvate + Glyoxylate (R00470, EC 4.1.3.42). Catalysed by 2-dehydro-3-deoxyphosphogluconate aldolase / (4S)-4-hydroxy-2-oxoglutarate aldolase: eda, EJO69_06820.
- L-Asparagine <=> L-Aspartate. L-Asparagine + H2O <=> L-Aspartate + Ammonia (R00485, EC 3.5.1.1). Catalysed by L-asparaginase: EJO69_07145.
- ITP <=> IMP. ITP + H2O <=> IMP + Diphosphate (R00720, EC 3.6.1.66). Catalysed by XTP/dITP diphosphohydrolase: rdgB.
- ITP <=> IDP. ATP + IDP <=> ADP + ITP (R00722, EC 2.7.4.6). Catalysed by nucleoside-diphosphate kinase: EJO69_05025.
- D-Sorbitol <=> D-Fructose. D-Sorbitol + NAD+ <=> D-Fructose + NADH + H+ (R00875, EC 1.1.1.14). Catalysed by L-iditol 2-dehydrogenase: EJO69_06430, EJO69_06520, EJO69_06545, EJO69_06575, EJO69_06645, EJO69_10010.
- Dolichyl phosphate D-mannose <=> GDP-mannose + Dolichyl phosphate. GDP-mannose + Dolichyl phosphate <=> GDP + Dolichyl phosphate D-mannose (R01009, EC 2.4.1.83). Catalysed by dolichol-phosphate mannosyltransferase: EJO69_02560.
- D-Ribose <=> D-Ribose 5-phosphate. ATP + D-Ribose <=> ADP + D-Ribose 5-phosphate (R01051, EC 2.7.1.15). Catalysed by ribokinase: EJO69_02205.
- O-Acetyl-L-homoserine <=> L-Homocysteine. O-Acetyl-L-homoserine + Hydrogen sulfide <=> L-Homocysteine + Acetate (R01287, EC 2.5.1.49). Catalysed by O-acetylhomoserine (thiol)-lyase: EJO69_06760.
- Deoxycytidine <=> dCMP. dCMP + H2O <=> Deoxycytidine + Orthophosphate (R01664, EC 3.1.3.5). Catalysed by 5'-nucleotidase: EJO69_06995, EJO69_07045; 5'-nucleotidase: EJO69_07255.
- Pyridoxal <=> Pyridoxamine. Pyridoxamine + H2O + Oxygen <=> Pyridoxal + Ammonia + Hydrogen peroxide (R01710, EC 1.4.3.5). Catalysed by pyridoxamine 5'-phosphate oxidase: pdxH.
- Pyridoxal <=> Pyridoxine. Pyridoxine + Oxygen <=> Pyridoxal + Hydrogen peroxide (R01711, EC 1.4.3.5). Catalysed by pyridoxamine 5'-phosphate oxidase: pdxH.
- (R)-S-Lactoylglutathione <=> (R)-Lactate. (R)-S-Lactoylglutathione + H2O <=> Glutathione + (R)-Lactate (R01736, EC 3.1.2.6). Catalysed by hydroxyacylglutathione hydrolase: EJO69_02005, EJO69_03825.
- O-Acetyl-L-homoserine <=> L-Homoserine. Acetyl-CoA + L-Homoserine <=> CoA + O-Acetyl-L-homoserine (R01776, EC 2.3.1.31). Catalysed by homoserine O-acetyltransferase/O-succinyltransferase: EJO69_06765.
- O-Acetyl-L-homoserine <=> L-Homocysteine. O-Acetyl-L-homoserine + Thiosulfate + Thioredoxin + H+ <=> L-Homocysteine + Sulfite + Thioredoxin disulfide + Acetate (R02026). Catalysed by cystathionine gamma-synthase: EJO69_04140, EJO69_04315; O-acetylhomoserine (thiol)-lyase: EJO69_06760.
- Nicotinamide-beta-riboside <=> Nicotinamide. Nicotinamide-beta-riboside + Orthophosphate <=> Nicotinamide + alpha-D-Ribose 1-phosphate (R02294, EC 2.4.2.1). Catalysed by purine-nucleoside phosphorylase: EJO69_04540; purine-nucleoside phosphorylase: EJO69_03770.
- Nicotinamide-beta-riboside <=> Nicotinamide D-ribonucleotide. Nicotinamide D-ribonucleotide + H2O <=> Nicotinamide-beta-riboside + Orthophosphate (R02323, EC 3.1.3.5). Catalysed by 5'-nucleotidase: EJO69_06995, EJO69_07045; 5'-nucleotidase: EJO69_07255.
- Nicotinamide D-ribonucleotide <=> NAD+. NAD+ + H2O <=> AMP + Nicotinamide D-ribonucleotide (R00103, EC 3.6.1.22). Catalysed by NAD+ diphosphatase: EJO69_05860.
- Nicotinamide D-ribonucleotide <=> NAD+. ATP + Nicotinamide D-ribonucleotide <=> Diphosphate + NAD+ (R00137, EC 2.7.7.18). Catalysed by nicotinate-nucleotide adenylyltransferase: EJO69_03975.
- Nicotinamide D-ribonucleotide <=> Nicotinate D-ribonucleotide. Nicotinamide D-ribonucleotide + H2O <=> Nicotinate D-ribonucleotide + Ammonia (R02322, EC 3.5.1.42). Catalysed by nicotinamide-nucleotide amidase: EJO69_00345.
- Deoxycytidine <=> Deoxyuridine. Deoxycytidine + H2O <=> Deoxyuridine + Ammonia (R02485, EC 3.5.4.5). Catalysed by cytidine deaminase: EJO69_04560.
- Deoxyuridine <=> dUMP. ATP + Deoxyuridine <=> ADP + dUMP (R02099, EC 2.7.1.21). Catalysed by thymidine kinase: EJO69_01395, EJO69_02670.
- Deoxyuridine <=> dUMP. dUMP + H2O <=> Deoxyuridine + Orthophosphate (R02102, EC 3.1.3.5). Catalysed by 5'-nucleotidase: EJO69_06995, EJO69_07045; 5'-nucleotidase: EJO69_07255.
- Deoxyuridine <=> Uracil. Deoxyuridine + Orthophosphate <=> Uracil + 2-Deoxy-D-ribose 1-phosphate (R02484, EC 2.4.2.4, 2.4.2.1). Catalysed by thymidine phosphorylase: EJO69_04555; purine-nucleoside phosphorylase: EJO69_04540; purine-nucleoside phosphorylase: EJO69_03770.
- beta-D-Fructose 6-phosphate <=> alpha-D-Glucose 6-phosphate. alpha-D-Glucose 6-phosphate <=> beta-D-Fructose 6-phosphate (R02740, EC 5.3.1.9). Catalysed by glucose-6-phosphate isomerase: EJO69_04625.
- 2-Deoxy-D-ribose 5-phosphate <=> D-Glyceraldehyde 3-phosphate. 2-Deoxy-D-ribose 5-phosphate <=> D-Glyceraldehyde 3-phosphate + Acetaldehyde (R01066, EC 4.1.2.4). Catalysed by deoxyribose-phosphate aldolase: deoC (EJO69_02230), EJO69_06420, deoC (EJO69_08950), deoC (EJO69_10245).
- 2-Deoxy-D-ribose 5-phosphate <=> Deoxyribose. 2-Deoxy-D-ribose 5-phosphate + ADP <=> Deoxyribose + ATP (R02750, EC 2.7.1.15). Catalysed by ribokinase: EJO69_02205.
- 3-Oxoacyl-[acyl-carrier protein] <=> (3R)-3-Hydroxyacyl-[acyl-carrier protein]. (3R)-3-Hydroxyacyl-[acyl-carrier protein] + NADP+ <=> 3-Oxoacyl-[acyl-carrier protein] + NADPH + H+ (R02767, EC 1.1.1.100). Catalysed by 3-oxoacyl-[acyl-carrier protein] reductase: EJO69_01685, EJO69_03440, EJO69_08560.
- UDP-N-acetylmuramoyl-L-alanine <=> UDP-N-acetylmuramoyl-L-alanyl-D-glutamate. ATP + UDP-N-acetylmuramoyl-L-alanine + D-Glutamate <=> ADP + Orthophosphate + UDP-N-acetylmuramoyl-L-alanyl-D-glutamate (R02783, EC 6.3.2.9). Catalysed by UDP-N-acetylmuramoylalanine--D-glutamate ligase: murD (EJO69_00505).
- UDP-N-acetylmuramoyl-L-alanyl-gamma-D-glutamyl-L-lysine <=> UDPMurNAc(oyl-L-Ala-D-gamma-Glu-L-Lys-D-Ala-D-Ala). ATP + UDP-N-acetylmuramoyl-L-alanyl-gamma-D-glutamyl-L-lysine + D-Alanyl-D-alanine <=> ADP + Orthophosphate + UDPMurNAc(oyl-L-Ala-D-gamma-Glu-L-Lys-D-Ala-D-Ala) (R04573, EC 6.3.2.10). Catalysed by UDP-N-acetylmuramoyl-tripeptide--D-alanyl-D-alanine ligase: EJO69_00495.
- UDPMurNAc(oyl-L-Ala-D-gamma-Glu-L-Lys-D-Ala-D-Ala) <=> MurAc(oyl-L-Ala-D-gamma-Glu-L-Lys-D-Ala-D-Ala)-diphospho-undecaprenol. UDPMurNAc(oyl-L-Ala-D-gamma-Glu-L-Lys-D-Ala-D-Ala) + di-trans,poly-cis-Undecaprenyl phosphate <=> UMP + MurAc(oyl-L-Ala-D-gamma-Glu-L-Lys-D-Ala-D-Ala)-diphospho-undecaprenol (R05629, EC 2.7.8.13). Catalysed by phospho-N-acetylmuramoyl-pentapeptide-transferase: EJO69_00500.
- MurAc(oyl-L-Ala-D-gamma-Glu-L-Lys-D-Ala-D-Ala)-diphospho-undecaprenol <=> Undecaprenyl-diphospho-N-acetylmuramoyl-(N-acetylglucosamine)-L-alanyl-gamma-D-glutamyl-L-lysyl-D-alanyl-D-alanine. MurAc(oyl-L-Ala-D-gamma-Glu-L-Lys-D-Ala-D-Ala)-diphospho-undecaprenol + UDP-N-acetyl-alpha-D-glucosamine <=> Undecaprenyl-diphospho-N-acetylmuramoyl-(N-acetylglucosamine)-L-alanyl-gamma-D-glutamyl-L-lysyl-D-alanyl-D-alanine + UDP (R05662, EC 2.4.1.227). Catalysed by UDP-N-acetylglucosamine--N-acetylmuramyl-(pentapeptide) pyrophosphoryl-undecaprenol N-acetylglucosamine transferase: EJO69_00515.
- XTP <=> Xanthosine 5'-phosphate. XTP + H2O <=> Xanthosine 5'-phosphate + Diphosphate (R02720, EC 3.6.1.66). Catalysed by XTP/dITP diphosphohydrolase: rdgB.
- Pantetheine <=> Pantetheine 4'-phosphate. ATP + Pantetheine <=> ADP + Pantetheine 4'-phosphate (R02971, EC 2.7.1.33). Catalysed by type I pantothenate kinase: EJO69_00010.
- 3-Mercaptolactate <=> Mercaptopyruvate. 3-Mercaptolactate + NAD+ <=> Mercaptopyruvate + NADH + H+ (R03104, EC 1.1.1.27). Catalysed by L-lactate dehydrogenase: EJO69_07595.
- UDP-N-acetylmuramoyl-L-alanine <=> UDP-N-acetylmuramate. ATP + UDP-N-acetylmuramate + L-Alanine <=> ADP + Orthophosphate + UDP-N-acetylmuramoyl-L-alanine (R03193, EC 6.3.2.8). Catalysed by UDP-N-acetylmuramate--alanine ligase: murC (EJO69_00520).
- O-Acetyl-L-homoserine <=> L-Cystathionine. O-Acetyl-L-homoserine + L-Cysteine <=> L-Cystathionine + Acetate (R03217, EC 2.5.1.48). Catalysed by cystathionine gamma-synthase: EJO69_04140, EJO69_04315.
- 3-Hydroxyphenylacetate <=> 3,4-Dihydroxyphenylacetate. 3-Hydroxyphenylacetate + Oxygen + NADH + H+ <=> 3,4-Dihydroxyphenylacetate + NAD+ + H2O (R03299, EC 1.14.14.9). Catalysed by 4-hydroxyphenylacetate 3-monooxygenase: EJO69_05060.
- 2-Carboxy-2,5-dihydro-5-oxofuran-2-acetate <=> 2-Oxo-2,3-dihydrofuran-5-acetate. 2-Carboxy-2,5-dihydro-5-oxofuran-2-acetate <=> 2-Oxo-2,3-dihydrofuran-5-acetate + CO2 (R03470, EC 4.1.1.44). Catalysed by 4-carboxymuconolactone decarboxylase: EJO69_04820, EJO69_10880.
- 2',3'-Cyclic AMP <=> 3'-AMP. 2',3'-Cyclic AMP + H2O <=> 3'-AMP (R03537, EC 3.1.4.16). Catalysed by 2',3'-cyclic-nucleotide 2'-phosphodiesterase / 3'-nucleotidase: EJO69_03390.
- 3'-AMP <=> Adenosine. 3'-AMP + H2O <=> Adenosine + Orthophosphate (R01562, EC 3.1.3.6). Catalysed by 2',3'-cyclic-nucleotide 2'-phosphodiesterase / 3'-nucleotidase: EJO69_03390.
- 2',3'-Cyclic UMP <=> 3'-UMP. 2',3'-Cyclic UMP + H2O <=> 3'-UMP (R03538, EC 3.1.4.16). Catalysed by 2',3'-cyclic-nucleotide 2'-phosphodiesterase / 3'-nucleotidase: EJO69_03390.
- 3'-UMP <=> Uridine. 3'-UMP + H2O <=> Uridine + Orthophosphate (R01877, EC 3.1.3.6). Catalysed by 2',3'-cyclic-nucleotide 2'-phosphodiesterase / 3'-nucleotidase: EJO69_03390.
- Carbamate <=> Carbamoyl phosphate. ATP + Carbamate <=> ADP + Carbamoyl phosphate (R01395, EC 2.7.2.2, 6.3.5.5). Catalysed by carbamate kinase: arcC; carbamoyl-phosphate synthase large subunit: EJO69_02345; carbamoyl-phosphate synthase small subunit: EJO69_02340.
- D-Allose 6-phosphate <=> D-Allulose 6-phosphate (R09030, EC 5.3.1.6). Catalysed by ribose 5-phosphate isomerase B: EJO69_05225, EJO69_06850.
- L-Selenocysteine <=> L-Alanine + Hydrogen selenide. L-Selenocysteine + Reduced acceptor <=> Hydrogen selenide + L-Alanine + Acceptor (R03599, EC 4.4.1.16). Catalysed by cysteine desulfurase / selenocysteine lyase: sufS (EJO69_01795).
- Glutaminyl-tRNA <=> L-Glutamyl-tRNA(Gln). Glutaminyl-tRNA + L-Glutamate + Orthophosphate + ADP <=> L-Glutamyl-tRNA(Gln) + L-Glutamine + ATP + H2O (R03905, EC 6.3.5.7). Catalysed by aspartyl-tRNA(Asn)/glutamyl-tRNA(Gln) amidotransferase subunit A: gatA (EJO69_05605); aspartyl-tRNA(Asn)/glutamyl-tRNA(Gln) amidotransferase subunit B: gatB (EJO69_05600); aspartyl-tRNA(Asn)/glutamyl-tRNA(Gln) amidotransferase subunit C: gatC (EJO69_05610).
- 2',3'-Cyclic CMP <=> 3'-CMP. 2',3'-Cyclic CMP + H2O <=> 3'-CMP (R03929, EC 3.1.4.16). Catalysed by 2',3'-cyclic-nucleotide 2'-phosphodiesterase / 3'-nucleotidase: EJO69_03390.
- 3'-CMP <=> Cytidine. 3'-CMP + H2O <=> Cytidine + Orthophosphate (R02370, EC 3.1.3.6). Catalysed by 2',3'-cyclic-nucleotide 2'-phosphodiesterase / 3'-nucleotidase: EJO69_03390.
- Phenylpropanoate <=> trans-Cinnamate. Phenylpropanoate + NAD+ <=> trans-Cinnamate + NADH + H+ (R02252, EC 1.3.1.31). Catalysed by 2-enoate reductase: EJO69_11750.
- Phenylpropanoate <=> cis-3-(Carboxy-ethyl)-3,5-cyclo-hexadiene-1,2-diol. Phenylpropanoate + Oxygen + NADH + H+ <=> cis-3-(Carboxy-ethyl)-3,5-cyclo-hexadiene-1,2-diol + NAD+ (R06782, EC 1.14.12.19). Catalysed by 3-phenylpropionate/trans-cinnamate dioxygenase ferredoxin reductase component: EJO69_04670; 3-phenylpropionate/trans-cinnamate dioxygenase ferredoxin component: EJO69_01785.
- L-Selenocysteine <=> L-Selenocystathionine. O-Phosphorylhomoserine + L-Selenocysteine <=> L-Selenocystathionine + Orthophosphate (R04944, EC 2.5.1.48). Catalysed by cystathionine gamma-synthase: EJO69_04140, EJO69_04315.
- L-Selenocystathionine <=> Selenohomocysteine. L-Selenocystathionine + H2O <=> Selenohomocysteine + Ammonia + Pyruvate (R04941, EC 4.4.1.13). Catalysed by cysteine-S-conjugate beta-lyase: EJO69_04245.
- Selenohomocysteine <=> L-Selenomethionine. Selenohomocysteine + 5-Methyltetrahydropteroyltri-L-glutamate <=> L-Selenomethionine + Tetrahydropteroyltri-L-glutamate (R09365, EC 2.1.1.14). Catalysed by 5-methyltetrahydropteroyltriglutamate--homocysteine methyltransferase: EJO69_07345, EJO69_10885.
- L-Selenomethionine <=> Selenomethionyl-tRNA(Met). ATP + L-Selenomethionine + tRNA(Met) <=> AMP + Diphosphate + Selenomethionyl-tRNA(Met) (R04773, EC 6.1.1.10). Catalysed by methionyl-tRNA synthetase: EJO69_10375.
- L-Selenocysteine <=> L-Selenocystathionine. O-Succinyl-L-homoserine + L-Selenocysteine <=> L-Selenocystathionine + Succinate (R04946, EC 2.5.1.48). Catalysed by cystathionine gamma-synthase: EJO69_04140, EJO69_04315.
- 2',3'-Cyclic GMP <=> Guanosine 3'-phosphate. 2',3'-Cyclic GMP + H2O <=> Guanosine 3'-phosphate (R05135, EC 3.1.4.16). Catalysed by 2',3'-cyclic-nucleotide 2'-phosphodiesterase / 3'-nucleotidase: EJO69_03390.
- Guanosine 3'-phosphate <=> Guanosine. Guanosine 3'-phosphate + H2O <=> Guanosine + Orthophosphate (R02148, EC 3.1.3.6). Catalysed by 2',3'-cyclic-nucleotide 2'-phosphodiesterase / 3'-nucleotidase: EJO69_03390.
- 4-Chlorocatechol <=> 5-Chloro-2-hydroxymuconic semialdehyde. 4-Chlorocatechol + Oxygen <=> 5-Chloro-2-hydroxymuconic semialdehyde (R05406, EC 1.13.11.2). Catalysed by catechol 2,3-dioxygenase: EJO69_10255.
- (R)-Lipoate <=> Lipoyl-AMP. ATP + (R)-Lipoate <=> Diphosphate + Lipoyl-AMP (R07770, EC 6.3.1.20). Catalysed by lipoate---protein ligase: EJO69_11675.
- 1D-chiro-Inositol <=> 1-Keto-D-chiro-inositol. 1D-chiro-Inositol + NAD+ <=> 1-Keto-D-chiro-inositol + NADH + H+ (R09951, EC 1.1.1.369). Catalysed by myo-inositol 2-dehydrogenase / D-chiro-inositol 1-dehydrogenase: iolG.
- Propan-2-ol <=> Acetone. Propan-2-ol + NAD+ <=> Acetone + NADH + H+ (R10703, EC 1.1.1.-). Catalysed by NAD+-dependent secondary alcohol dehydrogenase Adh1: EJO69_07465.
- (S)-2-Aminobutanoate <=> 2-Oxobutanoate. (S)-2-Aminobutanoate + 2-Oxoglutarate <=> 2-Oxobutanoate + L-Glutamate (R10991, EC 2.6.1.42). Catalysed by branched-chain amino acid aminotransferase: EJO69_05475.
- (R)-Lipoate <=> Enzyme N6-(lipoyl)lysine. ATP + (R)-Lipoate + [Lipoyl-carrier protein]-L-lysine <=> Protein N6-(lipoyl)lysine + AMP + Diphosphate (R11143, EC 6.3.1.20). Catalysed by lipoate---protein ligase: EJO69_11675.
- (R)-Lipoate <=> Lipoylprotein. ATP + (R)-Lipoate + Glycine cleavage system H <=> Lipoylprotein + AMP + Diphosphate (R12433, EC 6.3.1.20). Catalysed by lipoate---protein ligase: EJO69_11675.
- Dihydrolipoate <=> Dihydrolipoyl-AMP. ATP + Dihydrolipoate <=> Dihydrolipoyl-AMP + Diphosphate (R12434). Catalysed by lipoate---protein ligase: EJO69_11675.

[Other genes on the map]
- atpB (EJO69_06000): ATP synthase F0 subunit A [K02108]
- EJO69_05990: F0F1 ATP synthase subunit B [K02109]
- atpE (EJO69_05995): ATP synthase F0 subunit C [K02110]
- EJO69_05980: F0F1 ATP synthase subunit alpha [K02111; EC 7.1.2.2, 7.2.2.1]
- atpD (EJO69_05970): F0F1 ATP synthase subunit beta [K02112; EC 7.1.2.2, 7.2.2.1]
- EJO69_05985: F0F1 ATP synthase subunit delta [K02113]
- EJO69_05965: hypothetical protein [K02114]
- EJO69_05975: F0F1 ATP synthase subunit gamma [K02115]
- ctaD (EJO69_01195): cytochrome c oxidase subunit I [K02274; EC 7.1.1.9]
- coxB (EJO69_01190): cytochrome c oxidase subunit II [K02275; EC 7.1.1.9]
- EJO69_01245: heme-copper oxidase subunit III [K02276; EC 7.1.1.9]
- EJO69_06120: glucosamine-6-phosphate deaminase [K02564; EC 3.5.99.6]
- EJO69_00485: penicillin-binding protein 2 [K03587; EC 3.4.16.4]
- EJO69_03785: NAD(P)/FAD-dependent oxidoreductase [K03885; EC 1.6.5.9]
- EJO69_01240: c-type cytochrome [K03889; EC 7.1.1.8]
- EJO69_01235: Rieske (2Fe-2S) protein [K03890; EC 7.1.1.8]
- EJO69_01230: cytochrome bc complex cytochrome b subunit [K03891; EC 7.1.1.8]
- EJO69_08475: penicillin-binding protein 2 [K05364]
- dacB (EJO69_06740): D-alanyl-D-alanine carboxypeptidase/D-alanyl-D-alanine-endopeptidase [K07259; EC 3.4.16.4, 3.4.21.-]
- EJO69_01200: cytochrome c oxidase subunit 4 [K27109; EC 7.1.1.9]

[Modules complete in this genome]
- Lysine biosynthesis, DAP dehydrogenase pathway, aspartate => lysine (M00526)
- Lysine biosynthesis, DAP aminotransferase pathway, aspartate => lysine (M00527)
- Valine/isoleucine biosynthesis, pyruvate => valine / 2-oxobutanoate => isoleucine (M00019)
- Serine biosynthesis, glycerate-3P => serine (M00020)
- Cysteine biosynthesis, serine => cysteine (M00021)
- C10-C20 isoprenoid biosynthesis, bacteria (M00364)
- C10-C20 isoprenoid biosynthesis, archaea (M00365)
- Histidine biosynthesis, PRPP => histidine (M00026)
- De novo purine biosynthesis, PRPP + glutamine => IMP (M00048)
- Adenine ribonucleotide biosynthesis, IMP => ADP,ATP (M00049)
- Guanine ribonucleotide biosynthesis, IMP => GDP,GTP (M00050)
- Deoxyribonucleotide biosynthesis, ADP/GDP/CDP/UDP => dATP/dGTP/dCTP/dUTP (M00053)
- beta-Oxidation, acyl-CoA synthesis (M00086)
- NADH:quinone oxidoreductase, prokaryotes (M00144)
- Citrate cycle, first carbon oxidation, oxaloacetate => 2-oxoglutarate (M00010)
- Citrate cycle, second carbon oxidation, 2-oxoglutarate => oxaloacetate (M00011)
- Glycolysis, core module involving three-carbon compounds (M00002)
- Gluconeogenesis, oxaloacetate => fructose-6P (M00003)
- PRPP biosynthesis, ribose-5P => PRPP (M00005)
- Glycolysis (Embden-Meyerhof pathway), glucose => pyruvate (M00001)
- Pantothenate biosynthesis, valine/L-aspartate => pantothenate (M00119)
- Pentose phosphate pathway, non-oxidative phase, fructose-6P => ribose-5P (M00007)
- Citrate cycle (TCA cycle, Krebs cycle) (M00009)
- Proline biosynthesis, glutamate => proline (M00015)
- Methionine biosynthesis, aspartate => homoserine => methionine (M00017)
- Threonine biosynthesis, aspartate => homoserine => threonine (M00018)
- Coenzyme A biosynthesis, pantothenate => CoA (M00120)
- C5 isoprenoid biosynthesis, mevalonate pathway (M00095)
- Cytochrome bc1 complex respiratory unit (M00151)
- Cytochrome c oxidase, prokaryotes (M00155)
- UDP-Glc biosynthesis, Glc => UDP-Glc (M00549)
- Glycine cleavage system (M00621)
- Isoleucine biosynthesis, threonine => 2-oxobutanoate => isoleucine (M00570)
- F-type ATPase, prokaryotes and chloroplasts (M00157)
- Phosphate acetyltransferase-acetate kinase pathway, acetyl-CoA => acetate (M00579)
- Leucine biosynthesis, 2-oxoisovalerate => 2-oxoisocaproate (M00432)
- Fatty acid biosynthesis, elongation (M00083)
- CAM (Crassulacean acid metabolism), dark (M00168)
- Pyruvate oxidation, pyruvate => acetyl-CoA (M00307)
- Reductive pentose phosphate cycle (Calvin cycle) (M00165)
- Arginine biosynthesis, ornithine => arginine (M00844)
- dTDP-L-Rha biosynthesis, Glc-1P => dTDP-L-Rha (M00793)
- Proline degradation, proline => glutamate (M00970)
- UDP-GlcNAc biosynthesis, prokaryotes, Fru-6P => UDP-GlcNAc (M00909)
- UDP-MurNAc biosynthesis, Fru-6P => UDP-MurNAc (M00995)
- GDP-Man biosynthesis, Fru-6P => GDP-Man (M01000)

[Related pathways]
- Glycolysis / Gluconeogenesis; Citrate cycle (TCA cycle); Pentose phosphate pathway; Pentose and glucuronate interconversions; Fructose and mannose metabolism; Galactose metabolism; Ascorbate and aldarate metabolism; Fatty acid biosynthesis; Fatty acid degradation; Mycolic acid biosynthesis; Ubiquinone and other terpenoid-quinone biosynthesis; Oxidative phosphorylation; Arginine biosynthesis; Purine metabolism; Pyrimidine metabolism; Alanine, aspartate and glutamate metabolism; Glycine, serine and threonine metabolism; Monobactam biosynthesis; Cysteine and methionine metabolism; Valine, leucine and isoleucine degradation; Valine, leucine and isoleucine biosynthesis; Lysine biosynthesis; Lysine degradation; Arginine and proline metabolism; Carbapenem biosynthesis; Histidine metabolism; Tyrosine metabolism; Phenylalanine metabolism; Benzoate degradation; Tryptophan metabolism; Phenylalanine, tyrosine and tryptophan biosynthesis; Novobiocin biosynthesis; beta-Alanine metabolism; Taurine and hypotaurine metabolism; Selenocompound metabolism; Cyanoamino acid metabolism; D-Amino acid metabolism; Glutathione metabolism; Starch and sucrose metabolism; Other types of O-glycan biosynthesis; Mannose type O-glycan biosynthesis; Amino sugar and nucleotide sugar metabolism; Streptomycin biosynthesis; Polyketide sugar unit biosynthesis; Acarbose and validamycin biosynthesis; O-Antigen nucleotide sugar biosynthesis; O-Antigen repeat unit biosynthesis; Exopolysaccharide biosynthesis; Peptidoglycan biosynthesis; Teichoic acid biosynthesis; Glycerolipid metabolism; Inositol phosphate metabolism; Glycerophospholipid metabolism; Arabinogalactan biosynthesis - Mycobacterium; alpha-Linolenic acid metabolism; Pyruvate metabolism; Xylene degradation; Aminobenzoate degradation; Glyoxylate and dicarboxylate metabolism; Propanoate metabolism; Styrene degradation; Butanoate metabolism; C5-Branched dibasic acid metabolism; One carbon pool by folate; Methane metabolism; Carbon fixation by Calvin cycle; Other carbon fixation pathways; Thiamine metabolism; Riboflavin metabolism; Vitamin B6 metabolism; Nicotinate and nicotinamide metabolism; Pantothenate and CoA biosynthesis; Biotin metabolism; Lipoic acid metabolism; Folate biosynthesis; Porphyrin metabolism; Terpenoid backbone biosynthesis; Nitrogen metabolism; Sulfur metabolism; Biosynthesis of unsaturated fatty acids
